Pyruvate metabolism in Brevibacillus agri 5 2
Subsystem of EMBL GEMs Brevibacillus agri 5 2, a genome-scale metabolic model of Brevibacillus agri 5 2. It holds 11 reactions and 15 genes.
The model file names no subsystems; reactions are grouped by the subsystem or pathway that their identifiers have in BiGG, VMH, KEGG or MetaCyc, so a group may be only a fragment of its pathway.

1. Acetate kinase, EC 2.7.2.15
   Acetate + ATP ⇌ Acetyl phosphate + ADP  (cytosol)
   Genes: BA6348_RS06740 [WP_005835693_1]

2. Acetyl-CoA synthetase, EC 6.2.1.1
   Acetate + ATP + CoA → Acetyl-CoA + AMP + Diphosphate  (cytosol)
   Genes: acsA [WP_025848509_1] or (BA6348_RS16120 [WP_007783498_1] and acsA [WP_025848509_1])

3. Acetaldehyde dehydrogenase (acetylating), EC 1.2.1.10
   Acetaldehyde + CoA + NAD+ ⇌ Acetyl-CoA + H+ + NADH  (cytosol)
   Genes: BA6348_RS04330 [WP_007777369_1] or WP_025844153.1 or WP_081414812.1

4. Acetaldehyde dehydrogenase
   Acetyl-CoA + 2 H+ + 2 NADH → CoA + Ethanol + 2 NAD+  (cytosol)
   Genes: WP_081414812.1

5. Alcohol dehydrogenase (ethanol), EC 1.1.1.71
   Ethanol + NAD+ ⇌ Acetaldehyde + H+ + NADH  (cytosol)
   Genes: adhP [WP_005827442_1] or BA6348_RS08135 [WP_005827443_1] or BA6348_RS21390 [WP_005829618_1] or WP_025845643.1 or WP_081414812.1

6. Alcohol dehydrogenase  reverse rxn  acetaldehyde   ethanol, EC 1.1.1.71
   Acetaldehyde + H+ + NADH → Ethanol + NAD+  (cytosol)
   Genes: adhP [WP_005827442_1] or WP_081414812.1

7. Succinyl-CoA:acetate CoA transferase, EC 2.8.3.18
   Acetate + Succinyl-CoA ⇌ Acetyl-CoA + Succinate  (cytosol)
   Genes: BA6348_RS00705 [WP_005832198_1]

8. Lactate racemase, EC 5.1.2.1
   L-Lactate ⇌ D-Lactate  (cytosol)

9. D-Lactaldehyde NAD+ oxidoreductase (glutathione-formylating)
   Reduced glutathione + D-Lactaldehyde + NAD+ ⇌ H+ + (R)-S-Lactoylglutathione + NADH  (cytosol)
   Genes: WP_025844145.1

10. Sodium transport out via ABC system, EC 3.6.3.15, 3.6.3.7
   ATP [cytosol] + H2O [cytosol] + Sodium [cytosol] → ADP [cytosol] + H+ [cytosol] + Phosphate [cytosol] + Sodium [extracellular space]
   Genes: BA6348_RS25295 [WP_005832536_1] and WP_025847326.1

11. Oxaloacetate decarboxylase, EC 4.1.1.3
   H+ + Oxaloacetate → CO2 + Pyruvate  (cytosol)
   Genes: BA6348_RS11845 [WP_005832711_1]

Genes: BA6348_RS04330, WP_025844153.1, WP_081414812.1, BA6348_RS06740, acsA, BA6348_RS16120, adhP, BA6348_RS08135, BA6348_RS21390, WP_025845643.1, WP_025844145.1, BA6348_RS25295, WP_025847326.1, BA6348_RS11845, BA6348_RS00705